# Cardiolipin Biosynthesis CL(10:0/a-13:0/21:0/a-25:0) (SMP0179317)

Organism: Homo sapiens
Category: Metabolic

## Description
Cardiolipin (CL) is an important component of the inner mitochondrial membrane where it constitutes about 20% of the total lipid composition. It is essential for the optimal function of numerous enzymes that are involved in mitochondrial energy metabolism (Wikipedia). Cardiolipin biosynthesis occurs mainly in the mitochondria, but there also exists an alternative synthesis route for CDP-diacylglycerol that takes place in the endoplasmic reticulum. This second route may supplement this pathway. All membrane-localized enzymes are coloured dark green in the image. First, dihydroxyacetone phosphate (or glycerone phosphate) from glycolysis is used by the cytosolic enzyme glycerol-3-phosphate dehydrogenase [NAD(+)] to synthesize sn-glycerol 3-phosphate. Second, the mitochondrial outer membrane enzyme glycerol-3-phosphate acyltransferase esterifies an acyl-group to the sn-1 position of sn-glycerol 3-phosphate to form 1-acyl-sn-glycerol 3-phosphate (lysophosphatidic acid or LPA). Third, the enzyme 1-acyl-sn-glycerol-3-phosphate acyltransferase converts LPA into phosphatidic acid (PA or 1,2-diacyl-sn-glycerol 3-phosphate) by esterifying an acyl-group to the sn-2 position of the glycerol backbone. PA is then transferred to the inner mitochondrial membrane to continue cardiolipin synthesis. Fourth, magnesium-dependent phosphatidate cytidylyltransferase catalyzes the conversion of PA into CDP-diacylglycerol. Fifth, CDP-diacylglycerol--glycerol-3-phosphate 3-phosphatidyltransferase synthesizes phosphatidylglycerophosphate (PGP). Sixth, phosphatidylglycerophosphatase and protein-tyrosine phosphatase dephosphorylates PGP to form phosphatidylglycerol (PG). Last, cardiolipin synthase catalyzes the synthesis of cardiolipin by transferring a phosphatidyl group from a second CDP-diacylglycerol to PG. It requires a divalent metal cation cofactor.

## References
PMID 16678169, PMID 21173190, PMID 22409430, PMID 16460752, PMID 24549054, PMID 7772607, PMID 14702039, PMID 17974005